Pathway: Glutathione metabolism - Polynucleobacter sp. TUM22923
KEGG pathway polt00480
Organism: Polynucleobacter sp. TUM22923 (Prokaryotes > Bacteria > Betaproteobacteria > Polynucleobacter)
Derived from the reference map by orthology, which does not show that the pathway is active here.
Only part of this genome's gene assignments is listed here.
Class: Metabolism > Metabolism of other amino acids

[Glutathione biosynthesis, glutamate => glutathione (module M00118, complete in this genome)]
(1) L-Glutamate => gamma-L-Glutamyl-L-cysteine. ATP + L-Glutamate + L-Cysteine <=> ADP + Orthophosphate + gamma-L-Glutamyl-L-cysteine (R00894, EC 6.3.2.2). Catalysed by glutamate---cysteine ligase: gshA (TUM22923_16960).
(2) gamma-L-Glutamyl-L-cysteine => Glutathione. ATP + gamma-L-Glutamyl-L-cysteine + Glycine <=> ADP + Orthophosphate + Glutathione (R00497, EC 6.3.2.3). Catalysed by glutathione synthase: gshB (TUM22923_16950).

[Further reactions]
NADPH + Glutathione disulfide => NADP+ + Glutathione. 2 Glutathione + NADP+ <=> Glutathione disulfide + NADPH + H+ (R00115, EC 1.8.1.7). Catalysed by glutathione reductase (NADPH): gor (TUM22923_14110).
Glutathione => Glutathione disulfide. Hydrogen peroxide + 2 Glutathione <=> Glutathione disulfide + 2 H2O (R00274, EC 1.11.1.9). Catalysed by glutathione peroxidase: btuE (TUM22923_17110).
Cys-Gly => Glycine + L-Cysteine. Cys-Gly + H2O <=> L-Cysteine + Glycine (R00899, EC 3.4.11.1, 3.4.11.2). Catalysed by leucyl aminopeptidase: pepA (TUM22923_04100); aminopeptidase N: pepN (TUM22923_04480).
R-S-Cysteinylglycine => S-Substituted L-cysteine + Glycine. R-S-Cysteinylglycine + H2O <=> S-Substituted L-cysteine + Glycine (R04951, EC 3.4.11.1, 3.4.11.2). Catalysed by leucyl aminopeptidase: pepA; aminopeptidase N: pepN.
NADP+ => NADPH. Isocitrate + NADP+ <=> 2-Oxoglutarate + CO2 + NADPH + H+ (R00267, EC 1.1.1.42). Catalysed by isocitrate dehydrogenase: icd2 (TUM22923_03310).

[Modules complete in this genome]
Glutathione biosynthesis, glutamate => glutathione (M00118)
